A KEGG organism pathway
Organism: Pseudomonas solani PSBB082 (Prokaryotes > Bacteria > other Gammaproteobacteria > Pseudomonas)
Genes are placed on KEGG's reference pathway by orthology. The organism may not use every step.
Only part of this genome's gene assignments is listed here.

Reaction sequence 1 (genes listed for only part of it):
1. 3-Phospho-D-glycerate <=> 3-Phosphonooxypyruvate. Reaction R01513.
2. 3-Phosphonooxypyruvate <=> O-Phospho-L-serine. O-Phospho-L-serine + 2-Oxoglutarate <=> 3-Phosphonooxypyruvate + L-Glutamate (R04173, EC 2.6.1.52). Catalysed by phosphoserine aminotransferase: serC (ACSC9U_17140).
3. O-Phospho-L-serine => L-Serine. O-Phospho-L-serine + H2O <=> L-Serine + Orthophosphate (R00582, EC 3.1.3.3). Catalysed by phosphoserine phosphatase: serB (ACSC9U_22515); phosphoserine / homoserine phosphotransferase: thrH (ACSC9U_15660).

Reaction sequence 2 (genes listed for only part of it):
1. Glycine + Lipoylprotein => [Protein]-S8-aminomethyldihydrolipoyllysine + CO2. Reaction R03425.
2. [Protein]-S8-aminomethyldihydrolipoyllysine + Tetrahydrofolate <=> Dihydrolipoylprotein + 5,10-Methylenetetrahydrofolate + Ammonia (R04125, EC 2.1.2.10). Catalysed by glycine cleavage system T protein (aminomethyltransferase): gcvT (ACSC9U_10160), gcvT (ACSC9U_26985).
3. Dihydrolipoylprotein => Lipoylprotein. Dihydrolipoylprotein + NAD+ <=> Lipoylprotein + NADH + H+ (R03815, EC 1.8.1.4). Catalysed by dihydrolipoyl dehydrogenase: lpdA (ACSC9U_06135), lpdA (ACSC9U_09890).
4. From the substrate of step 2: Glycine + Tetrahydrofolate => Ammonia + 5,10-Methylenetetrahydrofolate. Glycine + Tetrahydrofolate + NAD+ <=> 5,10-Methylenetetrahydrofolate + Ammonia + CO2 + NADH + H+ (R01221, EC 1.4.1.27). Catalysed by dihydrolipoyl dehydrogenase: lpdA; glycine cleavage system T protein (aminomethyltransferase): gcvT.

Further reactions:
- 4-Phospho-L-aspartate => L-Aspartate 4-semialdehyde. L-Aspartate 4-semialdehyde + Orthophosphate + NADP+ <=> 4-Phospho-L-aspartate + NADPH + H+ (R02291, EC 1.2.1.11). Catalysed by aspartate-semialdehyde dehydrogenase: asd (ACSC9U_16885).
- L-Homoserine => O-Phospho-L-homoserine. ATP + L-Homoserine <=> ADP + O-Phospho-L-homoserine (R01771, EC 2.7.1.39). Catalysed by phosphoserine / homoserine phosphotransferase: thrH.
- Betaine => N,N-Dimethylglycine. Betaine + NADH + H+ + Oxygen <=> N,N-Dimethylglycine + NAD+ + Formaldehyde + H2O (R13016, EC 1.14.13.251). Catalysed by glycine betaine monooxygenase B: gbcB (ACSC9U_28150).
- N,N-Dimethylglycine => Sarcosine. N,N-Dimethylglycine + 2 Oxidized ferredoxin + H2O <=> Sarcosine + Formaldehyde + 2 Reduced ferredoxin + 2 H+ (R13028, EC 1.5.7.3). Catalysed by N,N-dimethylglycine/sarcosine dehydrogenase: dgcA (ACSC9U_28065).
- Sarcosine => Glycine. Sarcosine + 2 Oxidized ferredoxin + H2O <=> Glycine + Formaldehyde + 2 Reduced ferredoxin + 2 H+ (R13029, EC 1.5.7.3). Catalysed by N,N-dimethylglycine/sarcosine dehydrogenase: dgcA.
- L-Serine => Pyruvate. L-Serine <=> Pyruvate + Ammonia (R00220, EC 4.3.1.19). Catalysed by threonine dehydratase: ilvA (ACSC9U_23920), ilvA (ACSC9U_27360).
- Choline => Betaine aldehyde. Choline + Acceptor <=> Betaine aldehyde + Reduced acceptor (R01025, EC 1.1.99.1). Catalysed by choline dehydrogenase: betA (ACSC9U_27990).
- L-Threonine => 2-Oxobutanoate. L-Threonine <=> 2-Oxobutanoate + Ammonia (R00996, EC 4.3.1.19). Catalysed by threonine dehydratase: ilvA.
- D-Glycerate => 2-Phospho-D-glycerate. D-Glycerate + ATP <=> 2-Phospho-D-glycerate + ADP (R08572, EC 2.7.1.165). Catalysed by glycerate 2-kinase: ACSC9U_14510.

The pathway described above: Glycine, serine and threonine metabolism - Pseudomonas solani PSBB082
KEGG pathway psob00260
Class: Metabolism > Amino acid metabolism

Serine is derived from 3-phospho-D-glycerate, an intermediate of glycolysis, and glycine is derived from serine. Threonine is an essential amino acid, which animals cannot synthesize. In bacteria and plants, threonine is derived from aspartate.
